pinoresinol degradation in an organism or community that the file does not name
Subsystem of Rectum.out.p_ctg.gfa.seq.fa.len.circular.fa.192 (ParkinsonLab/ChickenGIT_modeling), a genome-scale metabolic model of an organism or community that the file does not name. It holds 5 reactions and 1 gene.

1. 3-oxoadipate:NAD+ oxidoreductase, EC 1.3.1.32
   H+ + NADH + Maleylacetate → NAD + 3-Oxoadipate  (cytosol)
   Genes: Rectum_out_p_ctg_gfa_seq_fa_len_circular_154177_155604
   KEGG R02988; MetaNetX MNXR107871

2. 3-oxoadipate:NADP+ oxidoreductase, EC 1.3.1.32
   H+ + NADPH + Maleylacetate → NADP + 3-Oxoadipate  (cytosol)
   Genes: Rectum_out_p_ctg_gfa_seq_fa_len_circular_154177_155604
   KEGG R02989; MetaNetX MNXR107872

3. vanillin:NAD oxidoreductase, EC 1.2.1.67
   H2O + NAD + Vanillin → 2 H+ + NADH + Vanillate  (cytosol)
   Genes: Rectum_out_p_ctg_gfa_seq_fa_len_circular_154177_155604
   KEGG R05699; MetaNetX MNXR105208

4. Vanillin: NAD oxidoreductase (34dhbald), EC 1.2.1.67
   H2O + NAD + Protocatechualdehyde ⇌ H+ + NADH + Protocatechuate  (cytosol)
   Genes: Rectum_out_p_ctg_gfa_seq_fa_len_circular_154177_155604

5. maleylacetate reductase, EC 1.3.1.32
   H+ + NADH + 5-Methylmaleylacetate → NAD + 2-Methyl-3-oxoadipate  (cytosol)
   Genes: Rectum_out_p_ctg_gfa_seq_fa_len_circular_154177_155604